Cardiolipin Biosynthesis CL(22:5(4Z,7Z,10Z,13Z,16Z)/18:2(9Z,12Z)/22:5(7Z,10Z,13Z,16Z,19Z)/18:0) (SMP0080140, PW081156)

Organism: Bos taurus
Category: Metabolic

Steps
1. NADH + Dihydroxyacetone phosphate + Hydrogen Ion => NAD + Glycerol 3-phosphate; enzyme: Glycerol-3-phosphate dehydrogenase [NAD(+)], cytoplasmic (GPD1)
2. Osbondoyl-CoA + Glycerol 3-phosphate => Coenzyme A + LPA(22:5(4Z,7Z,10Z,13Z,16Z)/0:0); enzyme: Dihydroxyacetone phosphate acyltransferase (GNPAT)
3. Linoleoyl-CoA + LPA(22:5(4Z,7Z,10Z,13Z,16Z)/0:0) => PA(22:5(4Z,7Z,10Z,13Z,16Z)/18:2(9Z,12Z)) + Coenzyme A; enzyme: 1-acyl-sn-glycerol-3-phosphate acyltransferase delta (AGPAT4)
4. Transport: PA(22:5(4Z,7Z,10Z,13Z,16Z)/18:2(9Z,12Z)) [Mitochondrial Outer Membrane] => PA(22:5(4Z,7Z,10Z,13Z,16Z)/18:2(9Z,12Z)) [Mitochondrial Inner Membrane]
5. PA(22:5(4Z,7Z,10Z,13Z,16Z)/18:2(9Z,12Z)) + Cytidine triphosphate => CDP-DG(22:5(4Z,7Z,10Z,13Z,16Z)/18:2(9Z,12Z)) + Pyrophosphate; enzyme: Phosphatidate cytidylyltransferase 2 (CDS2); EC 2.7.7.41
6. CDP-DG(22:5(4Z,7Z,10Z,13Z,16Z)/18:2(9Z,12Z)) + Glycerol 3-phosphate => Cytidine monophosphate + PGP(22:5(4Z,7Z,10Z,13Z,16Z)/18:2(9Z,12Z)); enzyme: CDP-diacylglycerol--glycerol-3-phosphate 3-phosphatidyltransferase, mitochondrial (PGS1); EC 2.7.8.5
7. Water + PGP(22:5(4Z,7Z,10Z,13Z,16Z)/18:2(9Z,12Z)) => PG(22:5(4Z,7Z,10Z,13Z,16Z)/18:2(9Z,12Z)) + Phosphate; enzyme: Protein tyrosine phosphatase, mitochondrial 1 (PTPMT1)
8. CDP-DG(22:5(7Z,10Z,13Z,16Z,19Z)/18:0) + PG(22:5(4Z,7Z,10Z,13Z,16Z)/18:2(9Z,12Z)) => Cytidine monophosphate + CL(22:5(4Z,7Z,10Z,13Z,16Z)/18:2(9Z,12Z)/22:5(7Z,10Z,13Z,16Z,19Z)/18:0); enzyme: CRLS1 protein (CRLS1)

Linked pathways
Glycolysis via Dihydroxyacetone phosphate

Proteins
Glycerol-3-phosphate dehydrogenase [NAD(+)], cytoplasmic (GPD1, Q5EA88); Phosphatidate cytidylyltransferase 2 (CDS2, A0JNC1); Dihydroxyacetone phosphate acyltransferase (GNPAT, A4IF87); CDP-diacylglycerol--glycerol-3-phosphate 3-phosphatidyltransferase, mitochondrial (PGS1, Q2KJ28); CRLS1 protein (CRLS1, A5PJS7); Protein tyrosine phosphatase, mitochondrial 1 (PTPMT1, Q2NKZ7); 1-acyl-sn-glycerol-3-phosphate acyltransferase delta (AGPAT4, Q5E9R2)

Metabolites
CDP-DG(22:5(4Z,7Z,10Z,13Z,16Z)/18:2(9Z,12Z)); CDP-DG(22:5(7Z,10Z,13Z,16Z,19Z)/18:0); CL(22:5(4Z,7Z,10Z,13Z,16Z)/18:2(9Z,12Z)/22:5(7Z,10Z,13Z,16Z,19Z)/18:0); Coenzyme A; Cytidine monophosphate; Cytidine triphosphate; Dihydroxyacetone phosphate; Glycerol 3-phosphate; Hydrogen Ion; LPA(22:5(4Z,7Z,10Z,13Z,16Z)/0:0); Linoleoyl-CoA; NAD; NADH; Osbondoyl-CoA; PA(22:5(4Z,7Z,10Z,13Z,16Z)/18:2(9Z,12Z)); PG(22:5(4Z,7Z,10Z,13Z,16Z)/18:2(9Z,12Z)); PGP(22:5(4Z,7Z,10Z,13Z,16Z)/18:2(9Z,12Z)); Phosphate; Pyrophosphate; Water

Description
Cardiolipin (CL) is an important component of the inner mitochondrial membrane where it constitutes about 20% of the total lipid composition. It is essential for the optimal function of numerous enzymes that are involved in mitochondrial energy metabolism. (Wikipedia) Cardiolipin biosynthesis occurs mainly in the mitochondria, but there also exists an alternative synthesis route for CDP-diacylglycerol that takes place in the endoplasmic reticulum. This second route may supplement this pathway. All membrane-localized enzymes are coloured dark green in the image. First, dihydroxyacetone phosphate (or glycerone phosphate) from glycolysis is used by the cytosolic enzyme glycerol-3-phosphate dehydrogenase [NAD(+)] to synthesize sn-glycerol 3-phosphate. Second, the mitochondrial outer membrane enzyme glycerol-3-phosphate acyltransferase esterifies an acyl-group to the sn-1 position of sn-glycerol 3-phosphate to form 1-acyl-sn-glycerol 3-phosphate (lysophosphatidic acid or LPA). Third, the enzyme 1-acyl-sn-glycerol-3-phosphate acyltransferase converts LPA into phosphatidic acid (PA or 1,2-diacyl-sn-glycerol 3-phosphate) by esterifying an acyl-group to the sn-2 position of the glycerol backbone. PA is then transferred to the inner mitochondrial membrane to continue cardiolipin synthesis. Fourth, magnesium-dependent phosphatidate cytidylyltransferase catalyzes the conversion of PA into CDP-diacylglycerol. Fifth, CDP-diacylglycerol--glycerol-3-phosphate 3-phosphatidyltransferase synthesizes phosphatidylglycerophosphate (PGP). Sixth, phosphatidylglycerophosphatase and protein-tyrosine phosphatase dephosphorylates PGP to form phosphatidylglycerol (PG). Last, cardiolipin synthase catalyzes the synthesis of cardiolipin by transferring a phosphatidyl group from a second CDP-diacylglycerol to PG. It requires a divalent metal cation cofactor.